One subsystem of Path2Models BMID000000142626, a genome-scale metabolic model of Yersinia enterocolitica subsp. palearctica serotype O:3 (strain DSM 13030 / CIP 106945 / Y11): 1 reaction and 1 gene.
The model assigns no subsystems; reactions are grouped by the KEGG pathway of their KEGG reaction, so a group may be only a fragment of its pathway. Arrows are two-way because the pipeline did not curate directions.

- H(+) + NADH(2-) + ethylbenzene + dioxygen <=> cis-1,2-dihydro-3-ethylcatechol + NAD(+) in the intracellular. R05440 (EC 1.14.12.-), encoded by Y11_RS10930 [Y11_23181].

Subsystem: Ethylbenzene degradation